Cardiolipin Biosynthesis CL(8:0/13:0/i-19:0/i-20:0) (SMP0671289)

Organism: Rattus norvegicus
Category: Metabolite Pathway / Metabolic
Propagated by homology from SMP0228802

Description
Cardiolipin (CL) is an important component of the inner mitochondrial membrane where it constitutes about 20% of the total lipid composition. It is essential for the optimal function of numerous enzymes that are involved in mitochondrial energy metabolism (Wikipedia). Cardiolipin biosynthesis occurs mainly in the mitochondria, but there also exists an alternative synthesis route for CDP-diacylglycerol that takes place in the endoplasmic reticulum. This second route may supplement this pathway. All membrane-localized enzymes are coloured dark green in the image. First, dihydroxyacetone phosphate (or glycerone phosphate) from glycolysis is used by the cytosolic enzyme glycerol-3-phosphate dehydrogenase [NAD(+)] to synthesize sn-glycerol 3-phosphate. Second, the mitochondrial outer membrane enzyme glycerol-3-phosphate acyltransferase esterifies an acyl-group to the sn-1 position of sn-glycerol 3-phosphate to form 1-acyl-sn-glycerol 3-phosphate (lysophosphatidic acid or LPA). Third, the enzyme 1-acyl-sn-glycerol-3-phosphate acyltransferase converts LPA into phosphatidic acid (PA or 1,2-diacyl-sn-glycerol 3-phosphate) by esterifying an acyl-group to the sn-2 position of the glycerol backbone. PA is then transferred to the inner mitochondrial membrane to continue cardiolipin synthesis. Fourth, magnesium-dependent phosphatidate cytidylyltransferase catalyzes the conversion of PA into CDP-diacylglycerol. Fifth, CDP-diacylglycerol--glycerol-3-phosphate 3-phosphatidyltransferase synthesizes phosphatidylglycerophosphate (PGP). Sixth, phosphatidylglycerophosphatase and protein-tyrosine phosphatase dephosphorylates PGP to form phosphatidylglycerol (PG). Last, cardiolipin synthase catalyzes the synthesis of cardiolipin by transferring a phosphatidyl group from a second CDP-diacylglycerol to PG. It requires a divalent metal cation cofactor.

References
PMID 15057822, PMID 22673903, PMID 15489334, PMID 15632090